One subsystem of M14_S347.asm1 (Gibbons-Lab/2023_cdiff_venturelli), a genome-scale metabolic model of an organism or community that the file does not name: 3 reactions and 6 genes.
The model file names no subsystems; reactions are grouped by the subsystem or pathway that their identifiers have in BiGG, VMH, KEGG or MetaCyc, so a group may be only a fragment of its pathway.

reaction | equation | compartment | EC | gene rule | PMID
Murein polymerizing transglycosylase | 2 Undecaprenyl-diphospho-N-acetylmuramoyl-(N-acetylglucosamine)-L-ala-D-glu-meso-2,6-diaminopimeloyl-D-ala-D-ala [cytosol] -> 2 H+ [cytosol] + Two linked disacharide pentapeptide murein units (uncrosslinked, middle of chain) [periplasm] + 2 Undecaprenyl diphosphate [cytosol] | several | - | M14_S347_k141_207_164 or M14_S347_k141_219_43 or M14_S347_k141_309_159 or (M14_S347_k141_207_164 and M14_S347_k141_219_39) or (M14_S347_k141_207_164 and M14_S347_k141_266_90) or (M14_S347_k141_207_164 and M14_S347_k141_309_159) or (M14_S347_k141_207_164 and M14_S347_k141_219_39 and M14_S347_k141_309_159) | -
Murein D,D-carboxypeptidase (murein5p5p) (periplasm) | H2O + Two linked disacharide pentapeptide murein units (uncrosslinked, middle of chain) -> D-Alanine + Two linked disacharide pentapeptide and tetrapeptide murein units (uncrosslinked, middle of chain) | periplasm | 3.4.16.4 | M14_S347_k141_40_1 | -
Murein D,D-carboxypeptidase (murein5p4p) (periplasm) | H2O + Two linked disacharide pentapeptide and tetrapeptide murein units (uncrosslinked, middle of chain) -> D-Alanine + Two linked disacharide tetrapeptide murein units (uncrosslinked, middle of chain) | periplasm | 3.4.16.4 | M14_S347_k141_40_1 | -

Subsystem: Murein Biosynthesis